iCN718 strain model 470.1869: Aminosugars metabolism
Organism: Acinetobacter baumannii strain 470.1869
9 reactions and 7 genes.

1. Glutamine-fructose-6-phosphate transaminase, EC 2.6.1.16
   D-Fructose 6-phosphate + L-Glutamine → D-Glucosamine 6-phosphate + L-Glutamate  (cytosol)
   Genes: ABAYE0089

2. Phosphoglucosamine mutase, EC 5.4.2.10
   D-Glucosamine 1-phosphate ⇌ D-Glucosamine 6-phosphate  (cytosol)
   Genes: ABAYE0167

3. Glucosamine-1-phosphate N-acetyltransferase, EC 2.3.1.157, 2.3.1.4
   Acetyl-CoA + D-Glucosamine 1-phosphate → N-Acetyl-D-glucosamine 1-phosphate + CoA + H+  (cytosol)
   Genes: ABAYE0090

4. UDP-N-acetylglucosamine diphosphorylase, EC 2.7.7.23
   N-Acetyl-D-glucosamine 1-phosphate + H+ + UTP C9H11N2O15P3 ⇌ Diphosphate + UDP-N-acetyl-D-glucosamine  (cytosol)
   Genes: ABAYE0090

5. UDP-N-acetyl-D-glucosamine 2-epimerase (Hydrolysis), EC 3.2.1.183, 5.1.3.14, 5.1.3.7
   H2O + UDP-N-acetyl-D-glucosamine ⇌ N-Acetyl-D-mannosamine + H+ + UDP C9H11N2O12P2  (cytosol)
   Genes: ABAYE0969

6. UDP-N-acetylglucosamine 2-epimerase, EC 5.1.3.14
   UDP-N-acetyl-D-glucosamine ⇌ UDP-N-acetyl-D-mannosamine  (cytosol)
   Genes: ABAYE0969

7. UDP-N-acetylglucosamine 1-carboxyvinyltransferase, EC 2.5.1.7
   Phosphoenolpyruvate + UDP-N-acetyl-D-glucosamine → Phosphate + UDP-N-acetyl-3-O-(1-carboxyvinyl)-D-glucosamine  (cytosol)
   Genes: ABAYE3133

8. UDP-N-acetylenolpyruvoylglucosamine reductase, EC 1.3.1.98
   H+ + NADPH + UDP-N-acetyl-3-O-(1-carboxyvinyl)-D-glucosamine → NADP+ + UDP-N-acetylmuramate  (cytosol)
   Genes: ABAYE1526

9. Beta-N-acetylhexosaminidase, cytosol, EC 3.2.1.52
   N,N'-diacetylchitobiose + H2O → 2 N-Acetyl-D-glucosamine  (cytosol)
   Genes: ABAYE3272

Genes: ABAYE0089, ABAYE0167, ABAYE0090, ABAYE0969, ABAYE3133, ABAYE1526, ABAYE3272